AGORA2 Staphylococcus aureus M0427: Biotin metabolism
Organism: Staphylococcus aureus M0427
4 reactions and 5 genes.

1. 8-amino-7-oxononanoate synthase (AOXSr), EC 2.3.1.47
   L-alanine + proton + Pimeloyl-CoA <=> 8-Amino-7-oxononanoate + Carbon dioxide + Coenzyme A  (cytosol)

2. adenosylmethionine-8-amino-7-oxononanoate transaminase (AMAOTr), EC 2.6.1.62
   8-Amino-7-oxononanoate + S-Adenosyl-L-methionine <=> S-Adenosyl-4-methylthio-2-oxobutanoate + 7,8-Diaminononanoate  (cytosol)
   Genes: 1157029.3.2288.peg

3. biotin-carboxyl-carrier-protein:carbon-dioxide ligase (ADP-forming) (BTNCLi)
   Holocarboxylase (biotin covalent bound to Lys residue of apoC) + ATP + Bicarbonate => ADP + Carboxybiotin-carboxyl-carrier protein + proton + hydrogenphosphate  (cytosol)
   Genes: U11_RS11070 and unknown gene and U11_RS11075 and U11_RS10725

4. Biotin synthase (BTS4), EC 2.8.1.6
   S-Adenosyl-L-methionine + Dethiobiotin + Sulfur => Biotin + 5-Deoxyadenosine + proton + L-methionine  (cytosol)
   Genes: 1157029.3.2287.peg

Genes: 1157029.3.2288.peg, U11_RS11070, U11_RS11075, U11_RS10725, 1157029.3.2287.peg